Cyanoamino acid metabolism in an organism or community that the file does not name
Subsystem of 435590.9.PATRIC.KEGGprot.bhi (csbl/cdifficile_diet_interactions), a genome-scale metabolic model of an organism or community that the file does not name. It holds 4 reactions and 7 genes.
The model file names no subsystems; reactions are grouped by the subsystem or pathway that their identifiers have in BiGG, VMH, KEGG or MetaCyc, so a group may be only a fragment of its pathway.
The model names genes by KEGG entries, such as bvu:BVU_0556. These are probably homologs, not this organism's own genes.

1. (R)-Prunasin beta-D-glucohydrolase, EC 3.2.1.118
   H2O + (R)-Prunasin <=> Mandelonitrile + ALPHA-D-GLUCOSE  (cytosol)
   Genes: bvu:BVU_0556 or bvu:BVU_0741 or bvu:BVU_0131 or salh:HMF8227_00894 or lpk:LACPI_0678 or bvu:BVU_1162

2. amygdalin beta-glucosidase, EC 3.2.1.117
   (R)-Prunasin + ALPHA-D-GLUCOSE <=> (R)-Amygdalin + H2O  (cytosol)
   Genes: bvu:BVU_0556 or bvu:BVU_0741 or bvu:BVU_0131 or salh:HMF8227_00894 or lpk:LACPI_0678 or bvu:BVU_1162

3. rxn40387_c
   UDP-glucose + (R)-Prunasin <=> UDP + (R)-Amygdalin  (cytosol)

4. (5-Glutamyl)-peptide:amino-acid 5-glutamyltransferase, EC 2.3.2.2
   L-3-Cyanoalanine + L-Glutamate <=> gamma-Glutamyl-beta-cyanoalanine + H2O  (cytosol)
   Genes: hpaz:K756_11830

Genes: bvu:BVU_0556, bvu:BVU_0741, bvu:BVU_0131, salh:HMF8227_00894, lpk:LACPI_0678, bvu:BVU_1162, hpaz:K756_11830